Ubiquinone and other terpenoid-quinone biosynthesis in Limosilactobacillus reuteri SD2112
Subsystem of Lactobacillus reuteri SD2112 (Tjmoutinho/Lactobacillus), a genome-scale metabolic model of Limosilactobacillus reuteri SD2112. It holds 8 reactions and 4 genes.
The model file names no subsystems; reactions are grouped by the subsystem or pathway that their identifiers have in BiGG, VMH, KEGG or MetaCyc, so a group may be only a fragment of its pathway.

1. L-Tyrosine:2-oxoglutarate aminotransferase (rxn00527_c), EC 2.6.1.1, 2.6.1.5, 2.6.1.57
   2-Oxoglutarate + L-Tyrosine <-> L-Glutamate + p-hydroxyphenylpyruvate  (cytosol)
   Genes: 491077_._3_._peg_._457 or 491077_._3_._peg_._478 or 491077_._3_._peg_._814

2. 4-(2-carboxyphenyl)-4-oxobutanoyl-CoA dehydratase (cyclizing) (rxn05024_c), EC 4.1.3.36
   H+ + Succinylbenzoyl-CoA -> H2O + 1,4-Dihydroxy-2-naphthoyl-CoA  (cytosol)
   Genes: 491077_._3_._peg_._1835

3. S-adenosyl-L-methionine:3-(all-trans-octaprenyl)benzene-1,2-diol 2-O-methyltransferase (rxn03395_c), EC 2.1.1.222
   S-Adenosyl-L-methionine + 2-Octaprenyl-6-hydroxyphenol -> S-Adenosyl-homocysteine + H+ + 2-Octaprenyl-6-methoxyphenol  (cytosol)

4. all-trans-octaprenyl-diphosphate:4-hydroxybenzoate 3-octaprenyltransferase (rxn03893_c), EC 2.5.1.-, 2.5.1.39
   4-Hydroxybenzoate + Farnesylfarnesylgeraniol -> PPi + H+ + 3-Octaprenyl-4-hydroxybenzoate  (cytosol)

5. 3-octaprenyl-4-hydroxybenzoate carboxy-lyase (rxn03393_c), EC 4.1.1.-
   H+ + 3-Octaprenyl-4-hydroxybenzoate -> CO2 + 2-Octaprenylphenol  (cytosol)

6. rxn03397_c, EC 2.1.1.201
   S-Adenosyl-L-methionine + 2-Octaprenyl-6-methoxy-1,4-benzoquinone -> S-Adenosyl-homocysteine + H+ + 2-Octaprenyl-3-methyl-6-methoxy-1,4-benzoquinone  (cytosol)

7. 2-Octaprenyl-3-methyl-6-methoxy-1,4-benzoquinone ,NADPH2:oxygen oxidoreductase (rxn04139_c), EC 1.14.13.-
   NADPH + O2 + H+ + 2-Octaprenyl-3-methyl-6-methoxy-1,4-benzoquinone -> H2O + NADP + 2-Octaprenyl-3-methyl-5-hydroxy-6-methoxy-1,4-benzoquinone  (cytosol)

8. 3-demethylubiquinone-9 3-o-methyltransferase (rxn11946_c), EC 2.1.1.64
   S-Adenosyl-L-methionine + 2-Octaprenyl-3-methyl-5-hydroxy-6-methoxy-1,4-benzoquinone -> S-Adenosyl-homocysteine + H+ + Ubiquinone-8  (cytosol)